Transport, extracellular in Streptococcus sp. 2_1_36FAA
Subsystem of AGORA 1.03 Streptococcus sp. 2_1_36FAA, a genome-scale metabolic model of Streptococcus sp. 2_1_36FAA. It holds 111 reactions and 84 genes.

1. Acetaldehyde Reversible Transport (ACALDt)
   acetaldehyde [extracellular space] ⇌ acetaldehyde [cytosol]

2. Acetate Reversible Transport via Proton Symport (ACt2r)
   acetate [extracellular space] + H+ [extracellular space] ⇌ acetate [cytosol] + H+ [cytosol]

3. Adenosylcobalamin transport via ABC system (ADOCBLabc)
   Adenosylcobalamin [extracellular space] + ATP [cytosol] + H2O [cytosol] → Adenosylcobalamin [cytosol] + ADP [cytosol] + H+ [cytosol] + phosphate [cytosol]
   Genes: 469609.3.peg.1031 and 469609.3.peg.1032 and 469609.3.peg.1033

4. L-alanyl-L-aspartate transport via ABC system (ALAASPabc)
   L-alanyl-L-aspartate [extracellular space] + ATP [cytosol] + H2O [cytosol] → ADP [cytosol] + L-alanyl-L-aspartate [cytosol] + H+ [cytosol] + phosphate [cytosol]
   Genes: 469609.3.peg.1650 and 469609.3.peg.1651 and 469609.3.peg.1652 and 469609.3.peg.1654 and 469609.3.peg.1655 and 469609.3.peg.1656 and 469609.3.peg.1657

5. L-alanyl-L-glutamine transport via ABC system (ALAGLNabc)
   L-alanyl-L-glutamine [extracellular space] + ATP [cytosol] + H2O [cytosol] → ADP [cytosol] + L-alanyl-L-glutamine [cytosol] + H+ [cytosol] + phosphate [cytosol]
   Genes: 469609.3.peg.1650 and 469609.3.peg.1651 and 469609.3.peg.1652 and 469609.3.peg.1654 and 469609.3.peg.1655 and 469609.3.peg.1656 and 469609.3.peg.1657

6. L-alanyl-L-glutamate transport via ABC system (ALAGLUabc)
   L-alanyl-L-glutamate [extracellular space] + ATP [cytosol] + H2O [cytosol] → ADP [cytosol] + L-alanyl-L-glutamate [cytosol] + H+ [cytosol] + phosphate [cytosol]
   Genes: 469609.3.peg.1650 and 469609.3.peg.1651 and 469609.3.peg.1652 and 469609.3.peg.1654 and 469609.3.peg.1655 and 469609.3.peg.1656 and 469609.3.peg.1657

7. L-alanylglycine transport via ABC system (ALAGLYabc)
   L-alanylglycine [extracellular space] + ATP [cytosol] + H2O [cytosol] → ADP [cytosol] + L-alanylglycine [cytosol] + H+ [cytosol] + phosphate [cytosol]
   Genes: 469609.3.peg.1650 and 469609.3.peg.1651 and 469609.3.peg.1652 and 469609.3.peg.1654 and 469609.3.peg.1655 and 469609.3.peg.1656 and 469609.3.peg.1657

8. L-alanyl-L-histidine transport via ABC system (ALAHISabc)
   L-alanyl-L-histidine [extracellular space] + ATP [cytosol] + H2O [cytosol] → ADP [cytosol] + L-alanyl-L-histidine [cytosol] + H+ [cytosol] + phosphate [cytosol]
   Genes: 469609.3.peg.1650 and 469609.3.peg.1651 and 469609.3.peg.1652 and 469609.3.peg.1654 and 469609.3.peg.1655 and 469609.3.peg.1656 and 469609.3.peg.1657

9. L-alanyl-L-leucine transport via ABC system (ALALEUabc)
   L-alanyl-L-leucine [extracellular space] + ATP [cytosol] + H2O [cytosol] → ADP [cytosol] + L-alanyl-L-leucine [cytosol] + H+ [cytosol] + phosphate [cytosol]
   Genes: 469609.3.peg.1650 and 469609.3.peg.1651 and 469609.3.peg.1652 and 469609.3.peg.1654 and 469609.3.peg.1655 and 469609.3.peg.1656 and 469609.3.peg.1657

10. L-alanyl-L-threonine transport via ABC system (ALATHRabc)
   L-alanyl-L-threonine [extracellular space] + ATP [cytosol] + H2O [cytosol] → ADP [cytosol] + L-alanyl-L-threonine [cytosol] + H+ [cytosol] + phosphate [cytosol]
   Genes: 469609.3.peg.1650 and 469609.3.peg.1651 and 469609.3.peg.1652 and 469609.3.peg.1654 and 469609.3.peg.1655 and 469609.3.peg.1656 and 469609.3.peg.1657

11. L-Alanine Reversible Transport via Proton Symport (ALAt2r)
   L-alanine [extracellular space] + H+ [extracellular space] ⇌ L-alanine [cytosol] + H+ [cytosol]

12. arbutin transport via PEP:Pyr PTS (ARBTpts)
   Arbutin [extracellular space] + Phosphoenolpyruvate [cytosol] → Arbutin 6-phosphate [cytosol] + pyruvate [cytosol]
   Genes: 469609.3.peg.1514 and 469609.3.peg.1515 and 469609.3.peg.292

13. L-arabinose transport via ABC system (ARBabc), EC 3.6.3.17
   L-arabinose [extracellular space] + ATP [cytosol] + H2O [cytosol] → ADP [cytosol] + L-arabinose [cytosol] + H+ [cytosol] + phosphate [cytosol]
   Genes: (469609.3.peg.1264 and 469609.3.peg.1265 and 469609.3.peg.1266) or (469609.3.peg.1782 and 469609.3.peg.1783 and 469609.3.peg.1784) or 469609.3.peg.372

14. L-asparagine reversible transport via proton symport (ASNt2r)
   L-asparagine [extracellular space] + H+ [extracellular space] ⇌ L-asparagine [cytosol] + H+ [cytosol]

15. L-aspartate reversible transport via proton symport (ASPt2r)
   L-aspartate(1-) [extracellular space] + H+ [extracellular space] ⇌ L-aspartate(1-) [cytosol] + H+ [cytosol]

16. Biotin transport via ABC system (BTNabc)
   ATP [cytosol] + Biotin [extracellular space] + H2O [cytosol] → ADP [cytosol] + Biotin [cytosol] + H+ [cytosol] + phosphate [cytosol]
   Genes: 469609.3.peg.1055

17. calcium transport via ABC system (CA2abc), EC 3.6.3, 3.6.3.8
   ATP [cytosol] + calcium(2+) [extracellular space] + H2O [cytosol] → ADP [cytosol] + calcium(2+) [cytosol] + H+ [cytosol] + phosphate [cytosol]

18. Cob(1)alamin transport via ABC system (CBL1abc), EC 3.6.3.33
   ATP [cytosol] + Cob(I)alamin [extracellular space] + H2O [cytosol] → ADP [cytosol] + Cob(I)alamin [cytosol] + H+ [cytosol] + phosphate [cytosol]
   Genes: 469609.3.peg.1031 and 469609.3.peg.1032 and 469609.3.peg.1033

19. Cob(II)alamin transport via ABC system (CBL2abc)
   ATP [cytosol] + Cob(II)alamin [extracellular space] + H2O [cytosol] → ADP [cytosol] + Cob(II)alamin [cytosol] + H+ [cytosol] + phosphate [cytosol]
   Genes: 469609.3.peg.1031 and 469609.3.peg.1032 and 469609.3.peg.1033

20. cadmium transport out via ABC system (CD2abc1), EC 3.6.3.3, 3.6.3.46
   ATP [cytosol] + Cadmium [cytosol] + H2O [cytosol] → ADP [cytosol] + Cadmium [extracellular space] + H+ [cytosol] + phosphate [cytosol]
   Genes: 469609.3.peg.306

21. cadmium transport out via antiport, reversible (CD2t6r)
   Cadmium [cytosol] + H+ [extracellular space] + potassium [extracellular space] ⇌ Cadmium [extracellular space] + H+ [cytosol] + potassium [cytosol]
   Genes: 469609.3.peg.99

22. potassium transport via uniport reversible (facilitated diffusion) (Kt1r)
   potassium [extracellular space] ⇌ potassium [cytosol]
   Genes: 469609.3.peg.278

23. potassium proton antiporter irreversible (Kt3)
   H+ [extracellular space] + potassium [cytosol] → H+ [cytosol] + potassium [extracellular space]
   Genes: (469609.3.peg.1281 and 469609.3.peg.1282) or (469609.3.peg.1613 and 469609.3.peg.1614)

24. Zinc transport out via antiport (ZN2t4)
   H+ [extracellular space] + potassium [extracellular space] + Zinc [cytosol] ⇌ H+ [cytosol] + potassium [cytosol] + Zinc [extracellular space]
   Genes: 469609.3.peg.99

25. zinc transport via ABC system (ZNabc), EC 3.6.3.5
   ATP [cytosol] + H2O [cytosol] + Zinc [extracellular space] → ADP [cytosol] + H+ [cytosol] + phosphate [cytosol] + Zinc [cytosol]
   Genes: 469609.3.peg.2134 and 469609.3.peg.2135

26. L-cysteinylglycine transport via ABC system (CGLYabc)
   ATP [cytosol] + L-cysteinylglycine [extracellular space] + H2O [cytosol] → ADP [cytosol] + L-cysteinylglycine [cytosol] + H+ [cytosol] + phosphate [cytosol]
   Genes: 469609.3.peg.1650 and 469609.3.peg.1651 and 469609.3.peg.1652 and 469609.3.peg.1654 and 469609.3.peg.1655 and 469609.3.peg.1656 and 469609.3.peg.1657

27. CO2 Transporter via Diffusion (CO2t)
   CO2 [extracellular space] ⇌ CO2 [cytosol]

28. cobalt transport in/out via permease (no H+) (COBALTt5)
   Co2+ [cytosol] ⇌ Co2+ [extracellular space]
   Genes: 469609.3.peg.1891

29. L-cysteine transport via ABC system (CYSabc), EC 3.6.3.21
   ATP [cytosol] + L-cysteine [extracellular space] + H2O [cytosol] → ADP [cytosol] + L-cysteine [cytosol] + H+ [cytosol] + phosphate [cytosol]
   Genes: 469609.3.peg.465

30. diacetyl transport out via proton antiport (DACTt3)
   Diacetyl [cytosol] + H+ [extracellular space] → Diacetyl [extracellular space] + H+ [cytosol]

31. Dephospho-CoA transporter, irreversible (DPCOAti)
   Dephospho-CoA [extracellular space] + 2 H+ [extracellular space] → Dephospho-CoA [cytosol] + 2 H+ [cytosol]

32. Ethanol Reversible Transport (ETOHt)
   ethanol [extracellular space] ⇌ ethanol [cytosol]

33. iron (II) transport via ABC system (FE2abc)
   ATP [cytosol] + Fe2+ [extracellular space] + H2O [cytosol] → ADP [cytosol] + Fe2+ [cytosol] + H+ [cytosol] + phosphate [cytosol]

34. iron (III) transport via ABC system (FE3abc), EC 3.6.3.30
   ATP [cytosol] + Fe3+ [extracellular space] + H2O [cytosol] → ADP [cytosol] + Fe3+ [cytosol] + H+ [cytosol] + phosphate [cytosol]

35. iron III transport (FE3t4)
   Fe3+ [extracellular space] → Fe3+ [cytosol]
   Genes: 469609.3.peg.651 and 469609.3.peg.652

36. formate transport in via proton symport (FORt2r)
   Formate [extracellular space] + H+ [extracellular space] ⇌ Formate [cytosol] + H+ [cytosol]

37. D-fructose transport via PEP:Pyr PTS (FRUpts)
   D-Fructose [extracellular space] + Phosphoenolpyruvate [cytosol] → D-Fructose 1-phosphate [cytosol] + pyruvate [cytosol]
   Genes: 469609.3.peg.1514 and 469609.3.peg.1515 and 469609.3.peg.702

38. D-galactose transport via ABC system (GALabc), EC 3.6.3.17
   ATP [cytosol] + D-Galactose [extracellular space] + H2O [cytosol] → ADP [cytosol] + D-Galactose [cytosol] + H+ [cytosol] + phosphate [cytosol]

39. Glycoaldehydye reversible transport (GCALDt)
   glycolaldehyde [extracellular space] ⇌ glycolaldehyde [cytosol]

40. D-glucose transport via ABC system (GLCabc), EC 3.6.3.17
   ATP [cytosol] + D-glucose [extracellular space] + H2O [cytosol] → ADP [cytosol] + D-glucose [cytosol] + H+ [cytosol] + phosphate [cytosol]
   Genes: (469609.3.peg.1264 and 469609.3.peg.1265 and 469609.3.peg.1266) or (469609.3.peg.1782 and 469609.3.peg.1783 and 469609.3.peg.1784) or 469609.3.peg.372

41. D-glucose transport via PEP:Pyr PTS (GLCpts)
   D-glucose [extracellular space] + Phosphoenolpyruvate [cytosol] → D-Glucose 6-phosphate [cytosol] + pyruvate [cytosol]
   Genes: 469609.3.peg.513

42. L-glutamine reversible transport via proton symport (GLNt2r)
   L-glutamine [extracellular space] + H+ [extracellular space] ⇌ L-glutamine [cytosol] + H+ [cytosol]

43. L-glutamate transport via proton symport, reversible (GLUt2r)
   L-glutamate(1-) [extracellular space] + H+ [extracellular space] ⇌ L-glutamate(1-) [cytosol] + H+ [cytosol]

44. Glycyl-L-asparagine transport via ABC system (GLYASNabc)
   ATP [cytosol] + Glycyl-L-asparagine [extracellular space] + H2O [cytosol] → ADP [cytosol] + Glycyl-L-asparagine [cytosol] + H+ [cytosol] + phosphate [cytosol]
   Genes: 469609.3.peg.1650 and 469609.3.peg.1651 and 469609.3.peg.1652 and 469609.3.peg.1654 and 469609.3.peg.1655 and 469609.3.peg.1656 and 469609.3.peg.1657

45. Glycyl-L-aspartate transport via ABC system (GLYASPabc)
   ATP [cytosol] + Glycyl-L-aspartate [extracellular space] + H2O [cytosol] → ADP [cytosol] + Glycyl-L-aspartate [cytosol] + H+ [cytosol] + phosphate [cytosol]
   Genes: 469609.3.peg.1650 and 469609.3.peg.1651 and 469609.3.peg.1652 and 469609.3.peg.1654 and 469609.3.peg.1655 and 469609.3.peg.1656 and 469609.3.peg.1657

46. Glycine betaine transport via ABC system (GLYBabc)
   ATP [cytosol] + glycine betaine [extracellular space] + H2O [cytosol] → ADP [cytosol] + glycine betaine [cytosol] + H+ [cytosol] + phosphate [cytosol]
   Genes: 469609.3.peg.299 or (469609.3.peg.893 and 469609.3.peg.894)

47. Gly-Cys ABC transporter (GLYCYSabc)
   ATP [cytosol] + Gly-Cys [extracellular space] + H2O [cytosol] → ADP [cytosol] + Gly-Cys [cytosol] + H+ [cytosol] + phosphate [cytosol]
   Genes: 469609.3.peg.1650 and 469609.3.peg.1651 and 469609.3.peg.1652 and 469609.3.peg.1654 and 469609.3.peg.1655 and 469609.3.peg.1656 and 469609.3.peg.1657

48. Glycerol Transport via Channel (GLYCt)
   Glycerol [cytosol] ⇌ Glycerol [extracellular space]
   Genes: 469609.3.peg.1173

49. Glycyl-L-glutamine transport via ABC system (GLYGLNabc)
   ATP [cytosol] + Glycyl-L-glutamine [extracellular space] + H2O [cytosol] → ADP [cytosol] + Glycyl-L-glutamine [cytosol] + H+ [cytosol] + phosphate [cytosol]
   Genes: 469609.3.peg.1650 and 469609.3.peg.1651 and 469609.3.peg.1652 and 469609.3.peg.1654 and 469609.3.peg.1655 and 469609.3.peg.1656 and 469609.3.peg.1657

50. Glycyl-L-glutamate transport via ABC system (GLYGLUabc)
   ATP [cytosol] + Glycyl-L-glutamate [extracellular space] + H2O [cytosol] → ADP [cytosol] + Glycyl-L-glutamate [cytosol] + H+ [cytosol] + phosphate [cytosol]
   Genes: 469609.3.peg.1650 and 469609.3.peg.1651 and 469609.3.peg.1652 and 469609.3.peg.1654 and 469609.3.peg.1655 and 469609.3.peg.1656 and 469609.3.peg.1657

51. Transport of Glycylleucine by the Apical Pept1 Amino Acid Transporters (GLYLEUPEPT1tc)
   Glycylleucine [extracellular space] + H+ [extracellular space] → Glycylleucine [cytosol] + H+ [cytosol]
   Genes: 469609.3.peg.1650 and 469609.3.peg.1651 and 469609.3.peg.1652 and 469609.3.peg.1654 and 469609.3.peg.1655 and 469609.3.peg.1656 and 469609.3.peg.1657

52. Glycyl-L-methionine transport via ABC system (GLYMETabc)
   ATP [cytosol] + Glycyl-L-methionine [extracellular space] + H2O [cytosol] → ADP [cytosol] + Glycyl-L-methionine [cytosol] + H+ [cytosol] + phosphate [cytosol]
   Genes: 469609.3.peg.1650 and 469609.3.peg.1651 and 469609.3.peg.1652 and 469609.3.peg.1654 and 469609.3.peg.1655 and 469609.3.peg.1656 and 469609.3.peg.1657

53. Glycyl-L-phenylalanine transport via ABC system (GLYPHEabc)
   ATP [cytosol] + Glycylphenylalanine [extracellular space] + H2O [cytosol] → ADP [cytosol] + Glycylphenylalanine [cytosol] + H+ [cytosol] + phosphate [cytosol]
   Genes: 469609.3.peg.1650 and 469609.3.peg.1651 and 469609.3.peg.1652 and 469609.3.peg.1654 and 469609.3.peg.1655 and 469609.3.peg.1656 and 469609.3.peg.1657

54. Glycyl-L-proline transport via ABC system (GLYPROabc)
   ATP [cytosol] + Glycylproline [extracellular space] + H2O [cytosol] → ADP [cytosol] + Glycylproline [cytosol] + H+ [cytosol] + phosphate [cytosol]
   Genes: 469609.3.peg.1650 and 469609.3.peg.1651 and 469609.3.peg.1652 and 469609.3.peg.1654 and 469609.3.peg.1655 and 469609.3.peg.1656 and 469609.3.peg.1657

55. Glycyl-L-tyrosine transport via ABC system (GLYTYRabc)
   ATP [cytosol] + Glycyl-L-tyrosine [extracellular space] + H2O [cytosol] → ADP [cytosol] + Glycyl-L-tyrosine [cytosol] + H+ [cytosol] + phosphate [cytosol]
   Genes: 469609.3.peg.1650 and 469609.3.peg.1651 and 469609.3.peg.1652 and 469609.3.peg.1654 and 469609.3.peg.1655 and 469609.3.peg.1656 and 469609.3.peg.1657

56. Glycine Reversible Transport via Proton Symport (GLYt2r)
   Glycine [extracellular space] + H+ [extracellular space] ⇌ Glycine [cytosol] + H+ [cytosol]

57. H2O Transport via Diffusion (H2Ot)
   H2O [extracellular space] ⇌ H2O [cytosol]

58. Mercury (Hg+2) ABC transporter (HG2abc)
   ATP [cytosol] + H2O [cytosol] + Hg2+ [cytosol] → ADP [cytosol] + H+ [cytosol] + Hg2+ [extracellular space] + phosphate [cytosol]
   Genes: 469609.3.peg.306

59. L-histidine reversible transport via proton symport (HISt2r)
   H+ [extracellular space] + L-histidine [extracellular space] ⇌ H+ [cytosol] + L-histidine [cytosol]

60. L-isoleucine transport via ABC system (ILEabc)
   ATP [cytosol] + H2O [cytosol] + L-isoleucine [extracellular space] → ADP [cytosol] + H+ [cytosol] + L-isoleucine [cytosol] + phosphate [cytosol]
   Genes: 469609.3.peg.1578 and 469609.3.peg.1579 and 469609.3.peg.1580 and 469609.3.peg.1581 and 469609.3.peg.1582

61. L-isoleucine reversible transport via proton symport (ILEt2r)
   H+ [extracellular space] + L-isoleucine [extracellular space] ⇌ H+ [cytosol] + L-isoleucine [cytosol]
   Genes: 469609.3.peg.631

62. Lactose transport via PEP:Pyr PTS (LACpts)
   Lactose [extracellular space] + Phosphoenolpyruvate [cytosol] → Lactose 6-phosphate [cytosol] + pyruvate [cytosol]
   Genes: 469609.3.peg.1472 and 469609.3.peg.1473

63. L-leucine transport via ABC system (LEUabc)
   ATP [cytosol] + H2O [cytosol] + L-leucine [extracellular space] → ADP [cytosol] + H+ [cytosol] + L-leucine [cytosol] + phosphate [cytosol]
   Genes: 469609.3.peg.1578 and 469609.3.peg.1579 and 469609.3.peg.1580 and 469609.3.peg.1581 and 469609.3.peg.1582

64. L-leucine reversible transport via proton symport (LEUt2r)
   H+ [extracellular space] + L-leucine [extracellular space] ⇌ H+ [cytosol] + L-leucine [cytosol]
   Genes: 469609.3.peg.631

65. L-lysine reversible transport via proton symport (LYSt2r)
   H+ [extracellular space] + L-lysinium(1+) [extracellular space] ⇌ H+ [cytosol] + L-lysinium(1+) [cytosol]

66. L-Lactate Reversible Transport via Proton Symport (L_LACt2r)
   H+ [extracellular space] + (S)-lactate [extracellular space] ⇌ H+ [cytosol] + (S)-lactate [cytosol]

67. maltohexaose transport via ABC system (MALTHXabc)
   ATP [cytosol] + H2O [cytosol] + Maltohexaose [extracellular space] → ADP [cytosol] + H+ [cytosol] + Maltohexaose [cytosol] + phosphate [cytosol]
   Genes: 469609.3.peg.113 and 469609.3.peg.114 and 469609.3.peg.115

68. Maltotriose transport via ABC system (MALTTRabc), EC 3.6.3
   ATP [cytosol] + H2O [cytosol] + maltotriose [extracellular space] → ADP [cytosol] + H+ [cytosol] + maltotriose [cytosol] + phosphate [cytosol]
   Genes: 469609.3.peg.113 and 469609.3.peg.114 and 469609.3.peg.115

69. maltose transport via ABC system (MALTabc), EC 3.6.3.19
   ATP [cytosol] + H2O [cytosol] + Maltose [extracellular space] → ADP [cytosol] + H+ [cytosol] + Maltose [cytosol] + phosphate [cytosol]
   Genes: (469609.3.peg.113 and 469609.3.peg.114 and 469609.3.peg.115) or (469609.3.peg.1264 and 469609.3.peg.1265 and 469609.3.peg.1266) or (469609.3.peg.1782 and 469609.3.peg.1783 and 469609.3.peg.1784) or 469609.3.peg.372

70. maltose transport via PEP:Pyr PTS (MALTpts)
   Maltose [extracellular space] + Phosphoenolpyruvate [cytosol] → Maltose 6-phosphate [cytosol] + pyruvate [cytosol]
   Genes: 469609.3.peg.1514 and 469609.3.peg.1515 and 469609.3.peg.513

71. D-mannose transport via PEP:Pyr PTS (MANpts)
   D-Mannose [extracellular space] + Phosphoenolpyruvate [cytosol] → D-Mannose 6-phosphate [cytosol] + pyruvate [cytosol]
   Genes: 469609.3.peg.1514 and 469609.3.peg.1515 and 469609.3.peg.1626 and 469609.3.peg.1627 and 469609.3.peg.1628

72. L-methionyl-L-alanine transport via ABC system (METALAabc)
   ATP [cytosol] + H2O [cytosol] + L-methionyl-L-alanine [extracellular space] → ADP [cytosol] + H+ [cytosol] + L-methionyl-L-alanine [cytosol] + phosphate [cytosol]
   Genes: 469609.3.peg.1650 and 469609.3.peg.1651 and 469609.3.peg.1652 and 469609.3.peg.1654 and 469609.3.peg.1655 and 469609.3.peg.1656 and 469609.3.peg.1657

73. D-methionine transport via ABC system (METDabc)
   ATP [cytosol] + H2O [cytosol] + D-Methionine [extracellular space] → ADP [cytosol] + H+ [cytosol] + D-Methionine [cytosol] + phosphate [cytosol]
   Genes: 469609.3.peg.466 and 469609.3.peg.469

74. L-methionine S-oxide transport via ABC system (METSOX1abc)
   ATP [cytosol] + H2O [cytosol] + L-Methionine Sulfoxide [extracellular space] → ADP [cytosol] + H+ [cytosol] + L-Methionine Sulfoxide [cytosol] + phosphate [cytosol]
   Genes: 469609.3.peg.466 and 469609.3.peg.469

75. L-methionine-S-oxide reductase, reversible (METSOXR1r)
   L-Methionine Sulfoxide + Reduced thioredoxin ⇌ H2O + L-methionine + Oxidized thioredoxin  (cytosol)
   Genes: 469609.3.peg.289 or 469609.3.peg.641

76. L-methionine R-oxide transport via ABC system (METSOX2abc)
   ATP [cytosol] + H2O [cytosol] + L-methionine-R-sulfoxide [extracellular space] → ADP [cytosol] + H+ [cytosol] + L-methionine-R-sulfoxide [cytosol] + phosphate [cytosol]
   Genes: 469609.3.peg.466 and 469609.3.peg.469

77. L-methionine transport via ABC system (METabc)
   ATP [cytosol] + H2O [cytosol] + L-methionine [extracellular space] → ADP [cytosol] + H+ [cytosol] + L-methionine [cytosol] + phosphate [cytosol]
   Genes: 469609.3.peg.466 and 469609.3.peg.469

78. manganese transport via ABC system (MNabc), EC 3.6.3.35
   ATP [cytosol] + H2O [cytosol] + Mn2+ [extracellular space] → ADP [cytosol] + H+ [cytosol] + Mn2+ [cytosol] + phosphate [cytosol]
   Genes: 469609.3.peg.1820 and 469609.3.peg.1821 and 469609.3.peg.1822

79. manganese transport in via proton symport (MNt2)
   H+ [extracellular space] + Mn2+ [extracellular space] → H+ [cytosol] + Mn2+ [cytosol]
   Genes: 469609.3.peg.227

80. Nicotinic acid transport by proton symport reversible (NACt2r)
   H+ [cytosol] + Nicotinate [cytosol] ⇌ H+ [extracellular space] + Nicotinate [extracellular space]

81. Transport of Ammonium ion (NH4tb)
   Ammonium [extracellular space] ⇌ Ammonium [cytosol]

82. NMN permease (NMNP)
   NMN [extracellular space] → NMN [cytosol]
   Genes: 469609.3.peg.1968 or 469609.3.peg.978

83. O2 Transport (Diffusion) (O2t)
   O2 [extracellular space] ⇌ O2 [cytosol]

84. Lead (Pb+2) ABC transporter (PBt)
   ATP [cytosol] + H2O [cytosol] + Lead [cytosol] → ADP [cytosol] + H+ [cytosol] + Lead [extracellular space] + phosphate [cytosol]
   Genes: 469609.3.peg.306

85. L-phenylalanine reversible transport via proton symport (PHEt2r)
   H+ [extracellular space] + L-phenylalanine [extracellular space] ⇌ H+ [cytosol] + L-phenylalanine [cytosol]

86. phosphate transport via ABC system (PIabc), EC 3.6.3.27
   ATP [cytosol] + H2O [cytosol] + phosphate [extracellular space] → ADP [cytosol] + H+ [cytosol] + 2 phosphate [cytosol]
   Genes: 469609.3.peg.754 and 469609.3.peg.755 and 469609.3.peg.756 and 469609.3.peg.757 and 469609.3.peg.758

87. Pantothenate transport via ECF transporter (PNTOabc)
   ATP [cytosol] + H2O [cytosol] + (R)-Pantothenate [extracellular space] → ADP [cytosol] + H+ [cytosol] + phosphate [cytosol] + (R)-Pantothenate [cytosol]

88. L-proline transport via ABC system (PROabc)
   ATP [cytosol] + H2O [cytosol] + L-proline [extracellular space] → ADP [cytosol] + H+ [cytosol] + phosphate [cytosol] + L-proline [cytosol]
   Genes: 469609.3.peg.299 or (469609.3.peg.893 and 469609.3.peg.894)

89. Putrescine-ABC transport (PTRCabc), EC 3.6.3.31
   ATP [cytosol] + H2O [cytosol] + Putrescine [extracellular space] → ADP [cytosol] + H+ [cytosol] + phosphate [cytosol] + Putrescine [cytosol]
   Genes: 469609.3.peg.992 and 469609.3.peg.993 and 469609.3.peg.994 and 469609.3.peg.995

90. Transport of Pyridoxal (PYDXtr)
   Pyridoxal [extracellular space] ⇌ Pyridoxal [cytosol]

91. riboflavin transport in via proton symport reversible (RIBFLVt2r)
   H+ [extracellular space] + Riboflavin [extracellular space] ⇌ H+ [cytosol] + Riboflavin [cytosol]
   Genes: 469609.3.peg.1611

92. salicin transport via PEP:Pyr PTS (SALCpts)
   Phosphoenolpyruvate [cytosol] + Salicin [extracellular space] → pyruvate [cytosol] + Salicin 6-phosphate [cytosol]
   Genes: 469609.3.peg.1514 and 469609.3.peg.1515 and 469609.3.peg.292

93. D sorbitol transport via PEPPyr PTS (SBTpts)
   Phosphoenolpyruvate [cytosol] + D-glucitol [extracellular space] → pyruvate [cytosol] + D-Sorbitol 6-phosphate [cytosol]
   Genes: 469609.3.peg.1514 and 469609.3.peg.1515 and 469609.3.peg.162 and 469609.3.peg.163 and 469609.3.peg.164

94. L-serine reversible transport via proton symport (SERt2r)
   H+ [extracellular space] + L-serine [extracellular space] ⇌ H+ [cytosol] + L-serine [cytosol]

95. sulfate transport in via proton symport (SO4t2)
   H+ [extracellular space] + sulfate [extracellular space] ⇌ H+ [cytosol] + sulfate [cytosol]

96. spermidine transport via ABC system (SPMDabc), EC 3.6.3.31
   ATP [cytosol] + H2O [cytosol] + Spermidine [extracellular space] → ADP [cytosol] + H+ [cytosol] + phosphate [cytosol] + Spermidine [cytosol]
   Genes: 469609.3.peg.992 and 469609.3.peg.993 and 469609.3.peg.994 and 469609.3.peg.995

97. sucrose transport via PEP:Pyr PTS (SUCpts)
   Phosphoenolpyruvate [cytosol] + Sucrose [extracellular space] → pyruvate [cytosol] + Sucrose 6-phosphate [cytosol]
   Genes: 469609.3.peg.1514 and 469609.3.peg.1515 and 469609.3.peg.1879

98. L-threonine reversible transport via proton symport (THRt2r)
   H+ [extracellular space] + L-threonine [extracellular space] ⇌ H+ [cytosol] + L-threonine [cytosol]

99. trehalose transport via PEP:Pyr PTS (TREpts), EC 2.7.1.69
   Phosphoenolpyruvate [cytosol] + Trehalose [extracellular space] → pyruvate [cytosol] + alpha,alpha-Trehalose 6-phosphate [cytosol]
   Genes: 469609.3.peg.1514 and 469609.3.peg.1515 and 469609.3.peg.1599

100. L-tyrosine reversible transport via proton symport (TYRt2r)
   H+ [extracellular space] + L-tyrosine [extracellular space] ⇌ H+ [cytosol] + L-tyrosine [cytosol]

101. uracil transport in via proton symport (URAt2)
   H+ [extracellular space] + uracil [extracellular space] → H+ [cytosol] + uracil [cytosol]
   Genes: 469609.3.peg.707

102. Urea Transport via Facilitate Diffusion (UREAt)
   Urea [extracellular space] ⇌ Urea [cytosol]

103. L-valine transport via ABC system (VALabc)
   ATP [cytosol] + H2O [cytosol] + L-valine [extracellular space] → ADP [cytosol] + H+ [cytosol] + phosphate [cytosol] + L-valine [cytosol]
   Genes: 469609.3.peg.1578 and 469609.3.peg.1579 and 469609.3.peg.1580 and 469609.3.peg.1581 and 469609.3.peg.1582

104. L-valine reversible transport via proton symport (VALt2r)
   H+ [extracellular space] + L-valine [extracellular space] ⇌ H+ [cytosol] + L-valine [cytosol]
   Genes: 469609.3.peg.631

105. xanthine transport in via proton symport (XANt2)
   H+ [extracellular space] + Xanthine [extracellular space] → H+ [cytosol] + Xanthine [cytosol]
   Genes: 469609.3.peg.659

106. Y+Lat2 Utilized Transport (r1667)
   L-argininium(1+) [extracellular space] + Ornithine [cytosol] ⇌ L-argininium(1+) [cytosol] + Ornithine [extracellular space]
   Genes: 469609.3.peg.1541

107. Major Facilitator(MFS) TCDB:2.A.1.14.6 (r2137)
   Chloride [extracellular space] ⇌ Chloride [cytosol]
   Genes: 469609.3.peg.1230

108. Copper transport via ABC system (Cuabc), EC 3.6.3.4
   ATP [cytosol] + Cu2+ [extracellular space] + H2O [cytosol] → ADP [cytosol] + Cu2+ [cytosol] + H+ [cytosol] + phosphate [cytosol]
   Genes: 469609.3.peg.2131 or 469609.3.peg.306

109. Copper export via ATPase (Cut1), EC 3.6.3, 3.6.3.4
   ATP [cytosol] + Cu2+ [cytosol] + H2O [cytosol] → ADP [cytosol] + Cu2+ [extracellular space] + H+ [cytosol] + phosphate [cytosol]
   Genes: 469609.3.peg.2131 or 469609.3.peg.306

110. magnesium transport via ABC system (MG2abc), EC 3.6.3.2
   ATP [cytosol] + H2O [cytosol] + magnesium [extracellular space] → ADP [cytosol] + H+ [cytosol] + magnesium [cytosol] + phosphate [cytosol]

111. magnesium transport in/out via permease (no H+) (MGt5)
   magnesium [cytosol] ⇌ magnesium [extracellular space]
   Genes: 469609.3.peg.1891